iLF517_blood.smbl (St659/SodalisFBAEvolution): Threonine and Lysine Metabolism
Organism: an organism or community that the file does not name
12 reactions.
The model file names no subsystems; reactions are grouped by the subsystem or pathway that their identifiers have in BiGG, VMH, KEGG or MetaCyc, so a group may be only a fragment of its pathway.

reaction | equation | compartment | EC | gene rule | PMID
Aspartate-semialdehyde dehydrogenase | L-Aspartate 4-semialdehyde + NADP+ + Phosphate ⇌ 4-Phospho-L-aspartate + H+ + NADPH | cytosol | 1.2.1.11 | - | -
Aspartate kinase | L-Aspartate + ATP C10H12N5O13P3 → 4-Phospho-L-aspartate + ADP C10H12N5O10P2 | cytosol | 2.7.2.4 | - | -
Dihydrodipicolinate synthase | L-Aspartate 4-semialdehyde + Pyruvate → 2,3-Dihydrodipicolinate + 2 H2O + H+ | cytosol | - | - | -
Dihydrodipicolinate reductase (NADPH) | 2,3-Dihydrodipicolinate + H+ + NADPH → NADP+ + 2,3,4,5-Tetrahydrodipicolinate | cytosol | 1.3.1.26 | - | -
Tetrahydrodipicolinate succinylase | H2O + Succinyl-CoA + 2,3,4,5-Tetrahydrodipicolinate ⇌ CoA + N-Succinyl-2-L-amino-6-oxoheptanedioate | cytosol | 2.3.1.117 | - | -
Succinyldiaminopimelate transaminase | 2-Oxoglutarate + N-Succinyl-LL-2,6-diaminoheptanedioate ⇌ L-Glutamate + N-Succinyl-2-L-amino-6-oxoheptanedioate | cytosol | 2.6.1.17 | - | -
Homoserine dehydrogenase (NADPH) | L-Aspartate 4-semialdehyde + H+ + NADPH → L-Homoserine + NADP+ | cytosol | 1.1.1.3 | - | -
Homoserine kinase | ATP C10H12N5O13P3 + L-Homoserine → ADP C10H12N5O10P2 + H+ + O-Phospho-L-homoserine | cytosol | 2.7.1.39 | - | -
Threonine synthase | H2O + O-Phospho-L-homoserine → Phosphate + L-Threonine | cytosol | 4.2.3.1 | - | -
Succinyl-diaminopimelate desuccinylase | H2O + N-Succinyl-LL-2,6-diaminoheptanedioate ⇌ LL-2,6-Diaminoheptanedioate + Succinate | cytosol | 3.5.1.18 | - | -
Diaminopimelate epimerase | LL-2,6-Diaminoheptanedioate ⇌ Meso-2,6-Diaminoheptanedioate | cytosol | 5.1.1.7 | - | -
Diaminopimelate decarboxylase | Meso-2,6-Diaminoheptanedioate + H+ → CO2 + L-Lysine | cytosol | 4.1.1.20 | - | -